One subsystem of filtered-Reactions.tbl (DriesClose/Validation-PaRMMoSaHN), a genome-scale metabolic model of an organism or community that the file does not name: 32 reactions and 4 genes.

1. Butyryl-[acyl-carrier protein]:malonyl-CoA C-acyltransferase(decarboxylating, oxoacyl- and enoyl-reducing), EC 1.3.1.9
   H+ + NADH + But-2-enoyl-[acyl-carrier protein] => NAD + Butyryl-ACP  (cytosol)
   Genes: NOEMGP_14425 or NOEMGP_14430
   KEGG R04429; MetaNetX MNXR108883

2. butyryl-[acyl-carrier protein]:malonyl-[acyl-carrier-protein] C-acyltransferase (decarboxylating), EC 2.3.1.179, 2.3.1.41
   H+ + Butyryl-ACP + Malonyl-acyl-carrierprotein- => CO2 + 3-Oxohexanoyl-[acp] + ACP  (cytosol)
   Genes: NOEMGP_14415 or NOEMGP_14430 or NOEMGP_14440
   KEGG R04952; MetaNetX MNXR109245

3. Tetradecanoyl-[acyl-carrier protein]:malonyl-CoA C-acyltransferase(decarboxylating, oxoacyl- and enoyl-reducing), EC 1.3.1.9
   H+ + NADH + (2E)-Tetradecenoyl-[acp] => NAD + Myristoyl-ACP  (cytosol)
   Genes: NOEMGP_14425 or NOEMGP_14430
   KEGG R04966; MetaNetX MNXR109255

4. Tetradecanoyl-[acyl-carrier protein]:malonyl-[acyl-carrier-protein] C-acyltransferase (decarboxylating), EC 2.3.1.179, 2.3.1.41
   H+ + Myristoyl-ACP + Malonyl-acyl-carrierprotein- => CO2 + 3-oxohexadecanoyl-acp + ACP  (cytosol)
   Genes: NOEMGP_14415 or NOEMGP_14430 or NOEMGP_14440
   KEGG R04968; MetaNetX MNXR109257

5. Dodecanoyl-[acyl-carrier protein]:malonyl-CoA C-acyltransferase(decarboxylating, oxoacyl- and enoyl-reducing), EC 1.3.1.9
   H+ + NADH + (2E)-Dodecenoyl-[acp] => NAD + Dodecanoyl-ACP  (cytosol)
   Genes: NOEMGP_14425 or NOEMGP_14430
   KEGG R04724; MetaNetX MNXR109080

6. dodecanoyl-[acyl-carrier-protein]:malonyl-[acyl-carrier-protein] C-acyltransferase (decarboxylating), EC 2.3.1.179, 2.3.1.41
   H+ + Dodecanoyl-ACP + Malonyl-acyl-carrierprotein- => CO2 + 3-oxotetradecanoyl-acp + ACP  (cytosol)
   Genes: NOEMGP_14415 or NOEMGP_14430 or NOEMGP_14440
   KEGG R04726; MetaNetX MNXR109082

7. Octanoyl-[acyl-carrier protein]:malonyl-CoA C-acyltransferase(decarboxylating, oxoacyl- and enoyl-reducing), EC 1.3.1.9
   H+ + NADH + (2E)-Octenoyl-[acp] => NAD + Octanoyl-ACP  (cytosol)
   Genes: NOEMGP_14425 or NOEMGP_14430
   KEGG R04958; MetaNetX MNXR109249

8. Octanoyl-[acyl-carrier protein]:malonyl-[acyl-carrier-protein] C-acyltransferase (decarboxylating), EC 2.3.1.179, 2.3.1.41
   H+ + Octanoyl-ACP + Malonyl-acyl-carrierprotein- => CO2 + 3-oxodecanoyl-acp + ACP  (cytosol)
   Genes: NOEMGP_14415 or NOEMGP_14430 or NOEMGP_14440
   KEGG R04960; MetaNetX MNXR109251

9. Hexanoyl-[acyl-carrier protein]:malonyl-CoA C-acyltransferase(decarboxylating, oxoacyl- and enoyl-reducing), EC 1.3.1.9
   H+ + NADH + (2E)-Hexenoyl-[acp] => NAD + Hexanoyl-ACP  (cytosol)
   Genes: NOEMGP_14425 or NOEMGP_14430
   KEGG R04955; MetaNetX MNXR109246

10. hexanoyl-[acyl-carrier protein]:malonyl-[acyl-carrier-protein] C-acyltransferase (decarboxylating), EC 2.3.1.179, 2.3.1.41
   H+ + Hexanoyl-ACP + Malonyl-acyl-carrierprotein- => CO2 + 3-oxooctanoyl-acp + ACP  (cytosol)
   Genes: NOEMGP_14415 or NOEMGP_14430 or NOEMGP_14440
   KEGG R04957; MetaNetX MNXR109248

11. Decanoyl-[acyl-carrier protein]:malonyl-CoA C-acyltransferase(decarboxylating, oxoacyl- and enoyl-reducing), EC 1.3.1.9
   H+ + NADH + (2E)-Decenoyl-[acp] => NAD + Decanoyl-ACP  (cytosol)
   Genes: NOEMGP_14425 or NOEMGP_14430
   KEGG R04961; MetaNetX MNXR109252

12. Decanoyl-[acyl-carrier protein]:malonyl-[acyl-carrier-protein] C-acyltransferase (decarboxylating), EC 2.3.1.179, 2.3.1.41
   H+ + Decanoyl-ACP + Malonyl-acyl-carrierprotein- => CO2 + 3-oxododecanoyl-acp + ACP  (cytosol)
   Genes: NOEMGP_14415 or NOEMGP_14430 or NOEMGP_14440
   KEGG R04963; MetaNetX MNXR109254

13. Hexadecanoyl-[acyl-carrier protein]:malonyl-CoA C-acyltransferase(decarboxylating, oxoacyl- and enoyl-reducing), EC 1.3.1.9
   H+ + NADH + (2E)-Hexadecenoyl-[acp] => NAD + hexadecanoyl-acp  (cytosol)
   Genes: NOEMGP_14425 or NOEMGP_14430
   KEGG R04969; MetaNetX MNXR109258

14. acyl-[acyl-carrier-protein]:NAD+ oxidoreductase, EC 1.3.1.9
   H+ + NADH + trans-2,3-Dehydroacyl-[acyl-carrier protein] => NAD + Acyl-[acyl-carrier protein]  (cytosol)
   Genes: NOEMGP_14425
   KEGG R01403; MetaNetX MNXR106970

15. rxn07579, EC 1.3.1.9
   H+ + NADH + (2E)-Octadecenoyl-[acp] => NAD + Stearoyl-[acyl-carrier protein]  (cytosol)
   Genes: NOEMGP_14425
   KEGG R07765; MetaNetX MNXR111353

16. 3-oxoacyl-[acyl-carrier-protein] synthase (n-C12:1), EC 2.3.1.179, 2.3.1.41
   H+ + Malonyl-acyl-carrierprotein- + cis-dec-3-enoyl-[acyl-carrier protein] => CO2 + ACP + 3-oxo-cis-dodec-5-enoyl-[acyl-carrier protein]  (cytosol)
   Genes: NOEMGP_14440

17. enoyl-[acyl-carrier-protein] reductase (NADH) (n-C12:1), EC 1.3.1.9
   H+ + NADH + trans-3-cis-5-dodecenoyl-[acyl-carrier protein] <=> NAD + cis-dodec-5-enoyl-[acyl-carrier protein]  (cytosol)
   Genes: NOEMGP_14425

18. 3-oxoacyl-[acyl-carrier-protein] synthase (n-C14:1), EC 2.3.1.179, 2.3.1.41
   H+ + Malonyl-acyl-carrierprotein- + cis-dodec-5-enoyl-[acyl-carrier protein] => CO2 + ACP + 3-oxo-cis-myristol-7-eoyl-[acyl-carrier protein]  (cytosol)
   Genes: NOEMGP_14440

19. enoyl-[acyl-carrier-protein] reductase (NADH) (n-C14:1), EC 1.3.1.9
   H+ + NADH + trans-3-cis-7-myristoleoyl-[acyl-carrier protein] <=> NAD + Tetradecenoyl-ACP  (cytosol)
   Genes: NOEMGP_14425

20. 3-oxoacyl-[acyl-carrier-protein] synthase (n-C16:1), EC 2.3.1.179, 2.3.1.41
   H+ + Malonyl-acyl-carrierprotein- + Tetradecenoyl-ACP => CO2 + ACP + 3-oxo-cis-palm-9-eoyl-[acyl-carrier protein]  (cytosol)
   Genes: NOEMGP_14440

21. trans hexadecenoyl-[acp] reductase, EC 1.3.1.9
   H+ + NADH + (2E)-Hexadecenoyl-[acp] => NAD + Palmitoyl-ACP  (cytosol)
   Genes: NOEMGP_14425

22. 3-oxoacyl-[acyl-carrier-protein] synthase (n-C18:0), EC 2.3.1.179, 2.3.1.41
   H+ + Malonyl-acyl-carrierprotein- + Palmitoyl-ACP => CO2 + ACP + 3-Oxooctadecanoyl-[acyl-carrier protein]  (cytosol)
   Genes: NOEMGP_14440

23. enoyl-[acyl-carrier-protein] reductase (NADH) (n-C16:1), EC 1.3.1.9
   H+ + NADH + trans-3-cis-9-palmitoleoyl-[acyl-carrier protein] <=> NAD + Hexadecenoyl-ACP  (cytosol)
   Genes: NOEMGP_14425

24. 3-oxoacyl-[acyl-carrier-protein] synthase (n-C18:1), EC 2.3.1.179, 2.3.1.41
   H+ + Malonyl-acyl-carrierprotein- + Hexadecenoyl-ACP => CO2 + ACP + 3-oxo-cis-vacc-11-enoyl-[acyl-carrier protein]  (cytosol)
   Genes: NOEMGP_14440

25. enoyl-[acyl-carrier-protein] reductase (NADH) (n-C18:1), EC 1.3.1.9
   H+ + NADH + trans-3-cis-11-vacceoyl-[acyl-carrier protein] <=> NAD + Octadecenoyl-ACP  (cytosol)
   Genes: NOEMGP_14425

26. b-ketoacyl synthetase (Iso-C14:0), EC 2.3.1.179, 2.3.1.41
   12 H+ + 8 NADPH + 4 Malonyl-acyl-carrierprotein- + Iso-C6:0 ACP => 4 CO2 + 4 H2O + 8 NADP + 4 ACP + Iso-C14:0 ACP  (cytosol)
   Genes: NOEMGP_14440

27. b-ketoacyl synthetase (Iso-C15:0), EC 2.3.1.179, 2.3.1.41
   12 H+ + 8 NADPH + 4 Malonyl-acyl-carrierprotein- + Iso-C7:0 ACP => 4 CO2 + 4 H2O + 8 NADP + 4 ACP + iso-C15:0 ACP  (cytosol)
   Genes: NOEMGP_14440

28. b-ketoacyl synthetase (C15:0), EC 2.3.1.179, 2.3.1.41
   15 H+ + 10 NADPH + 5 Malonyl-acyl-carrierprotein- + Fatty Acid (n-C5:0 ACP) => 5 CO2 + 5 H2O + 10 NADP + 5 ACP + pentadecanoyl-ACP (n-C15:0ACP)  (cytosol)
   Genes: NOEMGP_14440

29. b-ketoacyl synthetase (Iso-C16:0), EC 2.3.1.179, 2.3.1.41
   15 H+ + 10 NADPH + 5 Malonyl-acyl-carrierprotein- + Iso-C6:0 ACP => 5 CO2 + 5 H2O + 10 NADP + 5 ACP + Iso-C16:0 ACP  (cytosol)
   Genes: NOEMGP_14440

30. b-ketoacyl synthetase (C17:0), EC 2.3.1.179, 2.3.1.41
   18 H+ + 12 NADPH + 6 Malonyl-acyl-carrierprotein- + Fatty Acid (n-C5:0 ACP) => 6 CO2 + 6 H2O + 12 NADP + 6 ACP + heptadecanoyl-ACP (n-C17:0ACP)  (cytosol)
   Genes: NOEMGP_14440

31. MALONYL-ACPDECARBOX-RXN, EC 2.3.1.179, 2.3.1.41
   H+ + Malonyl-acyl-carrierprotein- => CO2 + Acetyl-ACP  (cytosol)
   Genes: NOEMGP_14440

32. Acyl-[acyl-carrier-protein]:malonyl-[acyl-carrier-protein] C-acyltransferase (decarboxylating), EC 2.3.1.179, 2.3.1.41
   H+ + Malonyl-acyl-carrierprotein- + Acetyl-ACP => CO2 + Acetoacetyl-ACP + ACP  (cytosol)
   Genes: NOEMGP_14415 or NOEMGP_14430 or NOEMGP_14440
   KEGG R04355; MetaNetX MNXR100912

Genes: NOEMGP_14425, NOEMGP_14430, NOEMGP_14415, NOEMGP_14440

Subsystem: 8-amino-7-oxononanoate biosynthesis I